AGORA2 Escherichia coli STEC S1191: Nitrogen metabolism
Organism: Escherichia coli STEC S1191
6 reactions and 3 genes.

1. carbamate hydro-lyase, EC 4.2.1.104
   Cyanate + H2O => Carbamate  (cytosol)
   Genes: BC61_RS20320
   MetaNetX MNXR17227

2. carbamate hydro-lyase, EC 4.2.1.104
   Carbamate + 2 H+ <=> CO2 + Ammonium  (cytosol)
   Genes: BC61_RS20320
   MetaNetX MNXR81877

3. Cyanate C-N-lyase
   Cyanate + H+ + Bicarbonate <=> Carbamate + CO2  (cytosol)
   Genes: BC61_RS20320

4. nitric oxide dioxygenase, EC 1.14.12.17
   NADH + 2 Nitric oxide + 2 O2 => H+ + NAD+ + 2 Nitrate  (cytosol)
   Genes: 754090.3.3365_88.peg
   MetaNetX MNXR3849

5. nitric oxide dioxygenase, EC 1.14.12.17
   NADPH + 2 Nitric oxide + 2 O2 => H+ + NADP+ + 2 Nitrate  (cytosol)
   Genes: 754090.3.3365_88.peg
   MetaNetX MNXR3850

6. Ureidoglycolate hydrolase, EC 3.5.3.19
   H2O + 2 H+ + (-)-Ureidoglycolate => CO2 + glyoxylate + 2 Ammonium  (cytosol)
   Genes: BC61_RS19505
   MetaNetX MNXR84388

Genes: BC61_RS20320, 754090.3.3365_88.peg, BC61_RS19505